One subsystem of AGORA2 Escherichia coli KTE103, a genome-scale metabolic model of Escherichia coli KTE103, version 2.01: 7 reactions and 3 genes.

reaction | equation | compartment | EC | gene rule | PMID
7-alpha-hydroxysteroid dehydrogenase | Cholate + NAD+ <-> 3alpha,12alpha-Dihydroxy-7-oxo-5beta-cholanate + H+ + NADH | cytosol | - | - | -
7-alpha hydroxysteroid dehydrogenase, NAD+ dependent, cholate specific, periplasmatic | Cholate [periplasm] + NAD+ [cytosol] <-> 3alpha,12alpha-Dihydroxy-7-oxo-5beta-cholanate [periplasm] + H+ [cytosol] + NADH [cytosol] | several | - | - | -
7-alpha hydroxysteroid dehydrogenase, NAD+ dependent, chenodeoxycholate specific, periplasmatic | chenodeoxycholate [periplasm] + NAD+ [cytosol] <-> 7-Dehydrochenodeoxycholate [periplasm] + H+ [cytosol] + NADH [cytosol] | several | - | - | -
7alpha,12alpha-dihydroxy-3-oxochol-4-enoate hydro-lyase | 7alpha,12alpha-Dihydroxy-3-oxochol-4-enoate <-> H2O + 12alpha-Hydroxy-3-oxochola-4,6-dienoate | cytosol | - | WP_000036729.1 | -
Glycodeoxycholate hydrolysis by bile salt hydrolase (EC 3.5.1.24), periplasmatic | Glycodeoxycholic Acid + H2O -> deoxycholic acid + Glycine + H+ | periplasm | - | - | -
rxn03289 | 3alpha,7alpha,12alpha,24-Tetrahydroxy-5beta-cholestanoyl-CoA + NAD+ <-> 3alpha,7alpha,12alpha-trihydroxy-24-oxo-5beta-cholestan-26-oyl-CoA(4-) + H+ + NADH | cytosol | - | A1WQ_RS08885 or A1WQ_RS00965 | -
Taurodeoxycholate hydrolysis by bile salt hydrolase (EC 3.5.1.24), periplasmatic | H2O + Taurodeoxycholic acid -> deoxycholic acid + Taurine | periplasm | - | - | -

Genes: WP_000036729.1, A1WQ_RS08885, A1WQ_RS00965

Subsystem: Bile acid metabolism